AGORA2 Escherichia coli P0301867 3: Transport, periplasmatic (part 1 of 6)
Organism: Escherichia coli P0301867 3
1143 reactions.

1. 1,5-Diaminopentane diffusion extracellular to periplasm (15DAPtex)
   1,5-Diaminopentane [extracellular space] <=> 1,5-Diaminopentane [periplasm]

2. Lysine/Cadaverine antiporter, periplasmatic (CADVtpp)
   1,5-Diaminopentane [cytosol] + proton [periplasm] + L-lysine [periplasm] <=> 1,5-Diaminopentane [periplasm] + proton [cytosol] + L-lysine [cytosol]

3. L-lysine reversible transport via proton symport, periplasmatic (LYSt2rpp)
   proton [periplasm] + L-lysine [periplasm] <=> proton [cytosol] + L-lysine [cytosol]

4. L-lysine transport out via proton antiport (cytoplasm to extracellular), periplasmatic (LYSt3pp)
   proton [periplasm] + L-lysine [cytosol] => proton [cytosol] + L-lysine [periplasm]

5. L-lysine diffusion extracellular to periplasm (LYS_Ltex)
   L-lysine [extracellular space] <=> L-lysine [periplasm]

6. 1,5-Diaminopentane (cadaverine) export, periplasmatic (15DAPtpp)
   1,5-Diaminopentane [cytosol] => 1,5-Diaminopentane [periplasm]

7. 1-hydroxy S-ibuprofen-glucuronide diffusion extracellular to periplasm (1HIBUPGLU_Stex)
   1-hydroxy S-ibuprofen-glucuronide [extracellular space] <=> 1-hydroxy S-ibuprofen-glucuronide [periplasm]

8. Glucuronate transport in via proton symport (in),1-hydroxy S-ibuprofen-glucuronide, periplasmatic (1HIBUPGLU_St2pp)
   1-hydroxy S-ibuprofen-glucuronide [periplasm] + proton [periplasm] => 1-hydroxy S-ibuprofen-glucuronide [cytosol] + proton [cytosol]

9. beta-glucuronidase reaction product export,1-hydroxy S-ibuprofen, periplasmatic (1HIBUP_Stepp)
   1-hydroxy S-ibuprofen [cytosol] => 1-hydroxy S-ibuprofen [periplasm]

10. 1-hydroxy S-ibuprofen diffusion extracellular to periplasm (1HIBUP_Stex)
   1-hydroxy S-ibuprofen [extracellular space] <=> 1-hydroxy S-ibuprofen [periplasm]

11. 1-OH-midazolam-glucuronide diffusion extracellular to periplasm (1HMDGLUCtex)
   1-OH-midazolam-glucuronide [extracellular space] <=> 1-OH-midazolam-glucuronide [periplasm]

12. Glucuronate transport in via proton symport 1-OH-midazolam-glucuronide, periplasmatic (1HMDGLUCt2pp)
   1-OH-midazolam-glucuronide [periplasm] + proton [periplasm] => 1-OH-midazolam-glucuronide [cytosol] + proton [cytosol]

13. beta-glucuronidase reaction product export 1-OH-midazolam, periplasmatic (1OHMDZtepp)
   1-OH-midazolam [cytosol] => 1-OH-midazolam [periplasm]

14. 1-OH-midazolam diffusion extracellular to periplasm (1OHMDZtex)
   1-OH-midazolam [extracellular space] <=> 1-OH-midazolam [periplasm]

15. 2-Dehydro-3-deoxy-D-gluconate diffusion extracellular to periplasm (2DDGLCNtex)
   2-Dehydro-3-deoxy-D-gluconate [extracellular space] <=> 2-Dehydro-3-deoxy-D-gluconate [periplasm]

16. 2-dehydro-3-deoxy-D-gluconate transport via proton symport, reversible, periplasmatic (DDGLCNt2rpp)
   2-Dehydro-3-deoxy-D-gluconate [periplasm] + proton [periplasm] <=> 2-Dehydro-3-deoxy-D-gluconate [cytosol] + proton [cytosol]

17. 2-Demethylmenaquinone 8 diffusion extracellular to periplasm (2DMMQ8tex)
   2-Demethylmenaquinone 8 [extracellular space] <=> 2-Demethylmenaquinone 8 [periplasm]

18. 2-Demethylmenaquinone 8 uptake via ABC transporter, periplasmatic (2DMMQ8abcpp)
   2-Demethylmenaquinone 8 [periplasm] + ATP [cytosol] + Water [cytosol] => 2-Demethylmenaquinone 8 [cytosol] + ADP [cytosol] + proton [cytosol] + hydrogenphosphate [cytosol]

19. 2-hydroxy-atorvastatin-acyl-glucuronide diffusion extracellular to periplasm (2HATVACIDGLUCtex)
   2-hydroxy-atorvastatin-acyl-glucuronide [extracellular space] <=> 2-hydroxy-atorvastatin-acyl-glucuronide [periplasm]

20. Glucuronate transport in via proton symport 2-hydroxy-atorvastatin-acyl-glucuronide, periplasmatic (2HATVACIDGLUCt2pp)
   2-hydroxy-atorvastatin-acyl-glucuronide [periplasm] + proton [periplasm] => 2-hydroxy-atorvastatin-acyl-glucuronide [cytosol] + proton [cytosol]

21. beta-glucuronidase reaction product export 2-hydroxy-atorvastatin-acid / ortho-hydroxy-atorvastatin acid, periplasmatic (2HATVACIDtepp)
   2-hydroxy-atorvastatin-acid / ortho-hydroxy-atorvastatin acid [cytosol] => 2-hydroxy-atorvastatin-acid / ortho-hydroxy-atorvastatin acid [periplasm]

22. 2-hydroxy-atorvastatin-acid / ortho-hydroxy-atorvastatin acid diffusion extracellular to periplasm (2HATVACIDtex)
   2-hydroxy-atorvastatin-acid / ortho-hydroxy-atorvastatin acid [extracellular space] <=> 2-hydroxy-atorvastatin-acid / ortho-hydroxy-atorvastatin acid [periplasm]

23. 2-hydroxy-atorvastatin-lactone-glucuronide diffusion extracellular to periplasm (2HATVLACGLUCtex)
   2-hydroxy-atorvastatin-lactone-glucuronide [extracellular space] <=> 2-hydroxy-atorvastatin-lactone-glucuronide [periplasm]

24. Glucuronate transport in via proton symport 2-hydroxy-atorvastatin-lactone-glucuronide, periplasmatic (2HATVLACGLUCt2pp)
   2-hydroxy-atorvastatin-lactone-glucuronide [periplasm] + proton [periplasm] => 2-hydroxy-atorvastatin-lactone-glucuronide [cytosol] + proton [cytosol]

25. beta-glucuronidase reaction product export 2-hydroxy-atorvastatin-lactone / ortho-hydroxy-atorvastatin lactone, periplasmatic (2HATVLACtepp)
   2-hydroxy-atorvastatin-lactone / ortho-hydroxy-atorvastatin lactone [cytosol] => 2-hydroxy-atorvastatin-lactone / ortho-hydroxy-atorvastatin lactone [periplasm]

26. 2-hydroxy-atorvastatin-lactone / ortho-hydroxy-atorvastatin lactone diffusion extracellular to periplasm (2HATVLACtex)
   2-hydroxy-atorvastatin-lactone / ortho-hydroxy-atorvastatin lactone [extracellular space] <=> 2-hydroxy-atorvastatin-lactone / ortho-hydroxy-atorvastatin lactone [periplasm]

27. 2-hydroxy S-ibuprofen-glucuronide diffusion extracellular to periplasm (2HIBUPGLU_Stex)
   2-hydroxy S-ibuprofen-glucuronide [extracellular space] <=> 2-hydroxy S-ibuprofen-glucuronide [periplasm]

28. Glucuronate transport in via proton symport (in),2-hydroxy S-ibuprofen-glucuronide, periplasmatic (2HIBUPGLU_St2pp)
   2-hydroxy S-ibuprofen-glucuronide [periplasm] + proton [periplasm] => 2-hydroxy S-ibuprofen-glucuronide [cytosol] + proton [cytosol]

29. beta-glucuronidase reaction product export,2-hydroxy-S-ibuprofen, periplasmatic (2HIBUP_Stepp)
   2-hydroxy-S-ibuprofen [cytosol] => 2-hydroxy-S-ibuprofen [periplasm]

30. 2-hydroxy-S-ibuprofen diffusion extracellular to periplasm (2HIBUP_Stex)
   2-hydroxy-S-ibuprofen [extracellular space] <=> 2-hydroxy-S-ibuprofen [periplasm]

31. 2-Hydroxyphenylacetate diffusion extracellular to periplasm (2HYOXPLACtex)
   2-Hydroxyphenylacetate [extracellular space] <=> 2-Hydroxyphenylacetate [periplasm]

32. 2-Hydroxyphenylacetate transport in via proton symport reversible, periplasmatic (2HYOXPLACt2rpp)
   2-Hydroxyphenylacetate [periplasm] + proton [periplasm] <=> 2-Hydroxyphenylacetate [cytosol] + proton [cytosol]

33. 2-Oxobutanoate diffusion extracellular to periplasm (2OBUTtex)
   2-Oxobutanoate [extracellular space] <=> 2-Oxobutanoate [periplasm]

34. 2-Oxobutanoate transport via proton symport, reversible, periplasmatic (2OBUTt2rpp)
   2-Oxobutanoate [periplasm] + proton [periplasm] <=> 2-Oxobutanoate [cytosol] + proton [cytosol]

35. 2-Hydroxy Carbamazepine Glucuronide diffusion extracellular to periplasm (2OH_CBZ_GLCtex)
   2-Hydroxy Carbamazepine Glucuronide [extracellular space] <=> 2-Hydroxy Carbamazepine Glucuronide [periplasm]

36. Glucuronate transport in via proton symport 2-Hydroxy Carbamazepine Glucuronide, periplasmatic (2OH_CBZ_GLCt2pp)
   2-Hydroxy Carbamazepine Glucuronide [periplasm] + proton [periplasm] => 2-Hydroxy Carbamazepine Glucuronide [cytosol] + proton [cytosol]

37. beta-glucuronidase reaction product export 2-Hydroxycarbamazepine, periplasmatic (2OH_CBZtepp)
   2-Hydroxycarbamazepine [cytosol] => 2-Hydroxycarbamazepine [periplasm]

38. 2-Hydroxycarbamazepine diffusion extracellular to periplasm (2OH_CBZtex)
   2-Hydroxycarbamazepine [extracellular space] <=> 2-Hydroxycarbamazepine [periplasm]

39. 2-Hydroxymetronidazole Glucuronide diffusion extracellular to periplasm (2OH_MTZ_GLCtex)
   2-Hydroxymetronidazole Glucuronide [extracellular space] <=> 2-Hydroxymetronidazole Glucuronide [periplasm]

40. Glucuronate transport in via proton symport 2-Hydroxymetronidazole Glucuronide, periplasmatic (2OH_MTZ_GLCt2pp)
   2-Hydroxymetronidazole Glucuronide [periplasm] + proton [periplasm] => 2-Hydroxymetronidazole Glucuronide [cytosol] + proton [cytosol]

41. beta-glucuronidase reaction product export 2-Hydroxymetronidazole, periplasmatic (2OH_MTZtepp)
   2-Hydroxymetronidazole [cytosol] => 2-Hydroxymetronidazole [periplasm]

42. 2-Hydroxymetronidazole diffusion extracellular to periplasm (2OH_MTZtex)
   2-Hydroxymetronidazole [extracellular space] <=> 2-Hydroxymetronidazole [periplasm]

43. L-dopa diffusion extracellular to periplasm (34DHPHEtex)
   L-dopa [extracellular space] <=> L-dopa [periplasm]

44. L-Dopa/Dopamine antiport, periplasmatic (DOPA34DHPHEtpp)
   L-dopa [periplasm] + Dopamine [cytosol] <=> L-dopa [cytosol] + Dopamine [periplasm]

45. Dopamine diffusion extracellular to periplasm (DOPAtex)
   Dopamine [extracellular space] <=> Dopamine [periplasm]

46. 3-hydroxy S-ibuprofen-glucuronide diffusion extracellular to periplasm (3HIBUPGLU_Stex)
   3-hydroxy S-ibuprofen-glucuronide [extracellular space] <=> 3-hydroxy S-ibuprofen-glucuronide [periplasm]

47. Glucuronate transport in via proton symport (in),3-hydroxy S-ibuprofen-glucuronide, periplasmatic (3HIBUPGLU_St2pp)
   3-hydroxy S-ibuprofen-glucuronide [periplasm] + proton [periplasm] => 3-hydroxy S-ibuprofen-glucuronide [cytosol] + proton [cytosol]

48. beta-glucuronidase reaction product export,3-hydroxy S-ibuprofen, periplasmatic (3HIBUP_Stepp)
   3-hydroxy S-ibuprofen [cytosol] => 3-hydroxy S-ibuprofen [periplasm]

49. 3-hydroxy S-ibuprofen diffusion extracellular to periplasm (3HIBUP_Stex)
   3-hydroxy S-ibuprofen [extracellular space] <=> 3-hydroxy S-ibuprofen [periplasm]

50. beta-glucuronidase reaction product export 3-methoxy-acetaminophen, periplasmatic (3MEACMPtepp)
   3-methoxy-acetaminophen [cytosol] => 3-methoxy-acetaminophen [periplasm]

51. 3-methoxy-acetaminophen diffusion extracellular to periplasm (3MEACMPtex)
   3-methoxy-acetaminophen [extracellular space] <=> 3-methoxy-acetaminophen [periplasm]

52. 3-Hydroxy Carbamazepine Glucuronide diffusion extracellular to periplasm (3OH_CBZ_GLCtex)
   3-Hydroxy Carbamazepine Glucuronide [extracellular space] <=> 3-Hydroxy Carbamazepine Glucuronide [periplasm]

53. Glucuronate transport in via proton symport 3-Hydroxy Carbamazepine Glucuronide, periplasmatic (3OH_CBZ_GLCt2pp)
   3-Hydroxy Carbamazepine Glucuronide [periplasm] + proton [periplasm] => 3-Hydroxy Carbamazepine Glucuronide [cytosol] + proton [cytosol]

54. beta-glucuronidase reaction product export 3-Hydroxycarbamazepine, periplasmatic (3OH_CBZtepp)
   3-Hydroxycarbamazepine [cytosol] => 3-Hydroxycarbamazepine [periplasm]

55. 3-Hydroxycarbamazepine diffusion extracellular to periplasm (3OH_CBZtex)
   3-Hydroxycarbamazepine [extracellular space] <=> 3-Hydroxycarbamazepine [periplasm]

56. 3-Hydroxydesloratadine Glucuronide diffusion extracellular to periplasm (3OH_DLOR_GLCtex)
   3-Hydroxydesloratadine Glucuronide [extracellular space] <=> 3-Hydroxydesloratadine Glucuronide [periplasm]

57. Glucuronate transport in via proton symport 3-Hydroxydesloratadine Glucuronide, periplasmatic (3OH_DLOR_GLCt2pp)
   3-Hydroxydesloratadine Glucuronide [periplasm] + proton [periplasm] => 3-Hydroxydesloratadine Glucuronide [cytosol] + proton [cytosol]

58. beta-glucuronidase reaction product export 3-Hydroxydesloratadine, periplasmatic (3OH_DLORtepp)
   3-Hydroxydesloratadine [cytosol] => 3-Hydroxydesloratadine [periplasm]

59. 3-Hydroxydesloratadine diffusion extracellular to periplasm (3OH_DLORtex)
   3-Hydroxydesloratadine [extracellular space] <=> 3-Hydroxydesloratadine [periplasm]

60. 3-Hydroxy N-Desethylamiodarone Glucuronide (3-Hydroxy_MDEA_Glc) (M15) diffusion extracellular to periplasm (3OH_MDEA_GLCtex)
   3-Hydroxy N-Desethylamiodarone Glucuronide (3-Hydroxy_MDEA_Glc) (M15) [extracellular space] <=> 3-Hydroxy N-Desethylamiodarone Glucuronide (3-Hydroxy_MDEA_Glc) (M15) [periplasm]

61. Glucuronate transport in via proton symport 3-Hydroxy N-Desethylamiodarone Glucuronide (3-Hydroxy_MDEA_Glc) (M15), periplasmatic (3OH_MDEA_GLCt2pp)
   3-Hydroxy N-Desethylamiodarone Glucuronide (3-Hydroxy_MDEA_Glc) (M15) [periplasm] + proton [periplasm] => 3-Hydroxy N-Desethylamiodarone Glucuronide (3-Hydroxy_MDEA_Glc) (M15) [cytosol] + proton [cytosol]

62. beta-glucuronidase reaction product export 3-Hydroxy N-Desethylamiodarone (3-Hydroxy_MDEA) (M8), periplasmatic (3OH_MDEAtepp)
   3-Hydroxy N-Desethylamiodarone (3-Hydroxy_MDEA) (M8) [cytosol] => 3-Hydroxy N-Desethylamiodarone (3-Hydroxy_MDEA) (M8) [periplasm]

63. 3-Hydroxy N-Desethylamiodarone (3-Hydroxy_MDEA) (M8) diffusion extracellular to periplasm (3OH_MDEAtex)
   3-Hydroxy N-Desethylamiodarone (3-Hydroxy_MDEA) (M8) [extracellular space] <=> 3-Hydroxy N-Desethylamiodarone (3-Hydroxy_MDEA) (M8) [periplasm]

64. 3-Hydroxymorphinan O-Glucuronide diffusion extracellular to periplasm (3OH_MXN_GLCtex)
   3-Hydroxymorphinan O-Glucuronide [extracellular space] <=> 3-Hydroxymorphinan O-Glucuronide [periplasm]

65. Glucuronate transport in via proton symport 3-Hydroxymorphinan O-Glucuronide, periplasmatic (3OH_MXN_GLCt2pp)
   3-Hydroxymorphinan O-Glucuronide [periplasm] + proton [periplasm] => 3-Hydroxymorphinan O-Glucuronide [cytosol] + proton [cytosol]

66. beta-glucuronidase reaction product export 3-Hydroxymorphinan, periplasmatic (3OH_MXNtepp)
   3-Hydroxymorphinan [cytosol] => 3-Hydroxymorphinan [periplasm]

67. 3-Hydroxymorphinan diffusion extracellular to periplasm (3OH_MXNtex)
   3-Hydroxymorphinan [extracellular space] <=> 3-Hydroxymorphinan [periplasm]

68. 4-Aminobutanoate diffusion extracellular to periplasm (4ABUTtex)
   4-Aminobutanoate [extracellular space] <=> 4-Aminobutanoate [periplasm]

69. 4-aminobutyrate reversible transport in via proton symport, irreversible, periplasmatic (ABUTt2pp)
   4-Aminobutanoate [periplasm] + proton [periplasm] => 4-Aminobutanoate [cytosol] + proton [cytosol]

70. 4-aminobutyrate/glutamate antiport, periplasmatic (GLUABUTt7pp)
   4-Aminobutanoate [cytosol] + L-glutamate [periplasm] <=> 4-Aminobutanoate [periplasm] + L-glutamate [cytosol]

71. 4-Aminobenzoate diffusion extracellular to periplasm (4ABZtex)
   4-Aminobenzoate [extracellular space] <=> 4-Aminobenzoate [periplasm]

72. 4-aminobenzoic acid transport via proton symport, periplasmatic (4ABZt2pp)
   4-Aminobenzoate [periplasm] + proton [periplasm] => 4-Aminobenzoate [cytosol] + proton [cytosol]

73. 4-Dehydroxytempol 1-O-Glucuronide diffusion extracellular to periplasm (4DH_TPNO_1GLCtex)
   4-Dehydroxytempol 1-O-Glucuronide [extracellular space] <=> 4-Dehydroxytempol 1-O-Glucuronide [periplasm]

74. Glucuronate transport in via proton symport 4-Dehydroxytempol 1-O-Glucuronide, periplasmatic (4DH_TPNO_1GLCt2pp)
   4-Dehydroxytempol 1-O-Glucuronide [periplasm] + proton [periplasm] => 4-Dehydroxytempol 1-O-Glucuronide [cytosol] + proton [cytosol]

75. beta-glucuronidase reaction product export 4-Dehydroxytempol, periplasmatic (4DH_TPNOtepp)
   4-Dehydroxytempol [cytosol] => 4-Dehydroxytempol [periplasm]

76. 4-Dehydroxytempol diffusion extracellular to periplasm (4DH_TPNOtex)
   4-Dehydroxytempol [extracellular space] <=> 4-Dehydroxytempol [periplasm]

77. 4-OH-midazolam-glucuronide diffusion extracellular to periplasm (4HMDGLUCtex)
   4-OH-midazolam-glucuronide [extracellular space] <=> 4-OH-midazolam-glucuronide [periplasm]

78. Glucuronate transport in via proton symport 4-OH-midazolam-glucuronide, periplasmatic (4HMDGLUCt2pp)
   4-OH-midazolam-glucuronide [periplasm] + proton [periplasm] => 4-OH-midazolam-glucuronide [cytosol] + proton [cytosol]

79. beta-glucuronidase reaction product export 4-OH-midazolam, periplasmatic (4OHMDZtepp)
   4-OH-midazolam [cytosol] => 4-OH-midazolam [periplasm]

80. 4-OH-midazolam diffusion extracellular to periplasm (4OHMDZtex)
   4-OH-midazolam [extracellular space] <=> 4-OH-midazolam [periplasm]

81. 4-Hydroxydiclofenac Glucuronide diffusion extracellular to periplasm (4OH_DCF_GLCtex)
   4-Hydroxydiclofenac Glucuronide [extracellular space] <=> 4-Hydroxydiclofenac Glucuronide [periplasm]

82. Glucuronate transport in via proton symport 4-Hydroxydiclofenac Glucuronide, periplasmatic (4OH_DCF_GLCt2pp)
   4-Hydroxydiclofenac Glucuronide [periplasm] + proton [periplasm] => 4-Hydroxydiclofenac Glucuronide [cytosol] + proton [cytosol]

83. beta-glucuronidase reaction product export 4-Hydroxydiclofenac, periplasmatic (4OH_DCFtepp)
   4-Hydroxydiclofenac [cytosol] => 4-Hydroxydiclofenac [periplasm]

84. 4-Hydroxydiclofenac diffusion extracellular to periplasm (4OH_DCFtex)
   4-Hydroxydiclofenac [extracellular space] <=> 4-Hydroxydiclofenac [periplasm]

85. 4-Hydroxybenzyl Ketoprofen Glucuronide diffusion extracellular to periplasm (4OH_KP_GLCtex)
   4-Hydroxybenzyl Ketoprofen Glucuronide [extracellular space] <=> 4-Hydroxybenzyl Ketoprofen Glucuronide [periplasm]

86. Glucuronate transport in via proton symport 4-Hydroxybenzyl Ketoprofen Glucuronide, periplasmatic (4OH_KP_GLCt2pp)
   4-Hydroxybenzyl Ketoprofen Glucuronide [periplasm] + proton [periplasm] => 4-Hydroxybenzyl Ketoprofen Glucuronide [cytosol] + proton [cytosol]

87. beta-glucuronidase reaction product export 4-Hydroxybenzyl Ketoprofen, periplasmatic (4OH_KPtepp)
   4-Hydroxybenzyl Ketoprofen [cytosol] => 4-Hydroxybenzyl Ketoprofen [periplasm]

88. 4-Hydroxybenzyl Ketoprofen diffusion extracellular to periplasm (4OH_KPtex)
   4-Hydroxybenzyl Ketoprofen [extracellular space] <=> 4-Hydroxybenzyl Ketoprofen [periplasm]

89. 4-Hydroxy Levamisole Glucuronide diffusion extracellular to periplasm (4OH_LEVOLE_GLCtex)
   4-Hydroxy Levamisole Glucuronide [extracellular space] <=> 4-Hydroxy Levamisole Glucuronide [periplasm]

90. Glucuronate transport in via proton symport 4-Hydroxy Levamisole Glucuronide, periplasmatic (4OH_LEVOLE_GLCt2pp)
   4-Hydroxy Levamisole Glucuronide [periplasm] + proton [periplasm] => 4-Hydroxy Levamisole Glucuronide [cytosol] + proton [cytosol]

91. beta-glucuronidase reaction product export 4-Hydroxy Levamisole (M1), periplasmatic (4OH_LEVOLEtepp)
   4-Hydroxy Levamisole (M1) [cytosol] => 4-Hydroxy Levamisole (M1) [periplasm]

92. 4-Hydroxy Levamisole (M1) diffusion extracellular to periplasm (4OH_LEVOLEtex)
   4-Hydroxy Levamisole (M1) [extracellular space] <=> 4-Hydroxy Levamisole (M1) [periplasm]

93. 4-Hydroxymethamphetamine Glucuronide diffusion extracellular to periplasm (4OH_METH_GLCtex)
   4-Hydroxymethamphetamine Glucuronide [extracellular space] <=> 4-Hydroxymethamphetamine Glucuronide [periplasm]

94. Glucuronate transport in via proton symport 4-Hydroxymethamphetamine Glucuronide, periplasmatic (4OH_METH_GLCt2pp)
   4-Hydroxymethamphetamine Glucuronide [periplasm] + proton [periplasm] => 4-Hydroxymethamphetamine Glucuronide [cytosol] + proton [cytosol]

95. beta-glucuronidase reaction product export 4-Hydroxymethamphetamine, periplasmatic (4OH_METHtepp)
   4-Hydroxymethamphetamine [cytosol] => 4-Hydroxymethamphetamine [periplasm]

96. 4-Hydroxymethamphetamine diffusion extracellular to periplasm (4OH_METHtex)
   4-Hydroxymethamphetamine [extracellular space] <=> 4-Hydroxymethamphetamine [periplasm]

97. 4-Hydroxypropranolol Glucuronide diffusion extracellular to periplasm (4OH_PROPL_GLCtex)
   4-Hydroxypropranolol Glucuronide [extracellular space] <=> 4-Hydroxypropranolol Glucuronide [periplasm]

98. Glucuronate transport in via proton symport 4-Hydroxypropranolol Glucuronide, periplasmatic (4OH_PROPL_GLCt2pp)
   4-Hydroxypropranolol Glucuronide [periplasm] + proton [periplasm] => 4-Hydroxypropranolol Glucuronide [cytosol] + proton [cytosol]

99. beta-glucuronidase reaction product export 4-Hydroxypropanolol, periplasmatic (4OH_PROPLtepp)
   4-Hydroxypropanolol [cytosol] => 4-Hydroxypropanolol [periplasm]

100. 4-Hydroxypropanolol diffusion extracellular to periplasm (4OH_PROPLtex)
   4-Hydroxypropanolol [extracellular space] <=> 4-Hydroxypropanolol [periplasm]

101. 4-Hydroxy Triazolam Glucuronide diffusion extracellular to periplasm (4OH_TRZ_GLCtex)
   4-Hydroxy Triazolam Glucuronide [extracellular space] <=> 4-Hydroxy Triazolam Glucuronide [periplasm]

102. Glucuronate transport in via proton symport 4-Hydroxy Triazolam Glucuronide, periplasmatic (4OH_TRZ_GLCt2pp)
   4-Hydroxy Triazolam Glucuronide [periplasm] + proton [periplasm] => 4-Hydroxy Triazolam Glucuronide [cytosol] + proton [cytosol]

103. beta-glucuronidase reaction product export 4-Hydroxytriazolam, periplasmatic (4OH_TRZtepp)
   4-Hydroxytriazolam [cytosol] => 4-Hydroxytriazolam [periplasm]

104. 4-Hydroxytriazolam diffusion extracellular to periplasm (4OH_TRZtex)
   4-Hydroxytriazolam [extracellular space] <=> 4-Hydroxytriazolam [periplasm]

105. 4-Hydroxyvoriconazole Glucuronide diffusion extracellular to periplasm (4OH_VCZ_GLCtex)
   4-Hydroxyvoriconazole Glucuronide [extracellular space] <=> 4-Hydroxyvoriconazole Glucuronide [periplasm]

106. Glucuronate transport in via proton symport 4-Hydroxyvoriconazole Glucuronide, periplasmatic (4OH_VCZ_GLCt2pp)
   4-Hydroxyvoriconazole Glucuronide [periplasm] + proton [periplasm] => 4-Hydroxyvoriconazole Glucuronide [cytosol] + proton [cytosol]

107. beta-glucuronidase reaction product export 4-Hydroxyvoriconazole, periplasmatic (4OH_VCZtepp)
   4-Hydroxyvoriconazole [cytosol] => 4-Hydroxyvoriconazole [periplasm]

108. 4-Hydroxyvoriconazole diffusion extracellular to periplasm (4OH_VCZtex)
   4-Hydroxyvoriconazole [extracellular space] <=> 4-Hydroxyvoriconazole [periplasm]

109. 5-aminosalicylic acid (Mesalamine) diffusion extracellular to periplasm (5ASAtex)
   5-Aminosalicylic Acid (Mesalamine) [extracellular space] <=> 5-Aminosalicylic Acid (Mesalamine) [periplasm]

110. 5-aminosalicylic acid permease, periplasmatic (5ASAppp)
   5-Aminosalicylic Acid (Mesalamine) [periplasm] <=> 5-Aminosalicylic Acid (Mesalamine) [cytosol]

111. 5-Fluorouracil diffusion extracellular to periplasm (5FURAtex)
   5-Fluorouracil [extracellular space] <=> 5-Fluorouracil [periplasm]

112. 5-Fluorouracil transport via Faciliated Diffusion, periplasmatic (5FURAtpp)
   5-Fluorouracil [periplasm] <=> 5-Fluorouracil [cytosol]

113. 5-Methyltetrahydrofolate diffusion extracellular to periplasm (5MTHFtex)
   5-Methyltetrahydrofolate [extracellular space] <=> 5-Methyltetrahydrofolate [periplasm]

114. 5-hydroxy-fluvastatin-glucuronide diffusion extracellular to periplasm (5OHFVSGLUtex)
   5-hydroxy-fluvastatin-glucuronide [extracellular space] <=> 5-hydroxy-fluvastatin-glucuronide [periplasm]

115. Glucuronate transport in via proton symport 5-hydroxy-fluvastatin-glucuronide, periplasmatic (5OHFVSGLUt2pp)
   5-hydroxy-fluvastatin-glucuronide [periplasm] + proton [periplasm] => 5-hydroxy-fluvastatin-glucuronide [cytosol] + proton [cytosol]

116. beta-glucuronidase reaction product export 5-hydroxy-fluvastatin, periplasmatic (5OHFVStepp)
   5-hydroxy-fluvastatin [cytosol] => 5-hydroxy-fluvastatin [periplasm]

117. 5-hydroxy-fluvastatin diffusion extracellular to periplasm (5OHFVStex)
   5-hydroxy-fluvastatin [extracellular space] <=> 5-hydroxy-fluvastatin [periplasm]

118. 5-Hydroxy-Sulfapyridine-O-Glucuronide diffusion extracellular to periplasm (5OH_SULFP_GLCtex)
   5-Hydroxy-Sulfapyridine-O-Glucuronide [extracellular space] <=> 5-Hydroxy-Sulfapyridine-O-Glucuronide [periplasm]

119. Glucuronate transport in via proton symport 5-Hydroxy-Sulfapyridine-O-Glucuronide, periplasmatic (5OH_SULFP_GLCt2pp)
   5-Hydroxy-Sulfapyridine-O-Glucuronide [periplasm] + proton [periplasm] => 5-Hydroxy-Sulfapyridine-O-Glucuronide [cytosol] + proton [cytosol]

120. beta-glucuronidase reaction product export 5-Hydroxy-Sulfapyridine, periplasmatic (5OH_SULFPtepp)
   5-Hydroxy-Sulfapyridine [cytosol] => 5-Hydroxy-Sulfapyridine [periplasm]

121. 5-Hydroxy-Sulfapyridine diffusion extracellular to periplasm (5OH_SULFPtex)
   5-Hydroxy-Sulfapyridine [extracellular space] <=> 5-Hydroxy-Sulfapyridine [periplasm]

122. 6-beta-OH-gliclazide-glucuronide diffusion extracellular to periplasm (6BHGLZGLCtex)
   6-beta-OH-gliclazide-glucuronide [extracellular space] <=> 6-beta-OH-gliclazide-glucuronide [periplasm]

123. Glucuronate transport in via proton symport 6-beta-OH-gliclazide-glucuronide, periplasmatic (6BHGLZGLCt2pp)
   6-beta-OH-gliclazide-glucuronide [periplasm] + proton [periplasm] => 6-beta-OH-gliclazide-glucuronide [cytosol] + proton [cytosol]

124. beta-glucuronidase reaction product export 6-beta-OH-gliclazide, periplasmatic (6BHGLZtepp)
   6-beta-OH-gliclazide [cytosol] => 6-beta-OH-gliclazide [periplasm]

125. 6-beta-OH-gliclazide diffusion extracellular to periplasm (6BHGLZtex)
   6-beta-OH-gliclazide [extracellular space] <=> 6-beta-OH-gliclazide [periplasm]

126. 6-hydroxy-fluvastatin-glucuronide diffusion extracellular to periplasm (6OHFVSGLUtex)
   6-hydroxy-fluvastatin-glucuronide [extracellular space] <=> 6-hydroxy-fluvastatin-glucuronide [periplasm]

127. Glucuronate transport in via proton symport 6-hydroxy-fluvastatin-glucuronide, periplasmatic (6OHFVSGLUt2pp)
   6-hydroxy-fluvastatin-glucuronide [periplasm] + proton [periplasm] => 6-hydroxy-fluvastatin-glucuronide [cytosol] + proton [cytosol]

128. beta-glucuronidase reaction product export 6-hydroxy-fluvastatin, periplasmatic (6OHFVStepp)
   6-hydroxy-fluvastatin [cytosol] => 6-hydroxy-fluvastatin [periplasm]

129. 6-hydroxy-fluvastatin diffusion extracellular to periplasm (6OHFVStex)
   6-hydroxy-fluvastatin [extracellular space] <=> 6-hydroxy-fluvastatin [periplasm]

130. 7-Aminoclonazepam diffusion extracellular to periplasm (7A_CZPtex)
   7-Aminoclonazepam [extracellular space] <=> 7-Aminoclonazepam [periplasm]

131. 7-beta-OH-gliclazide-glucuronide diffusion extracellular to periplasm (7BHGLZGLCtex)
   7-beta-OH-gliclazide-glucuronide [extracellular space] <=> 7-beta-OH-gliclazide-glucuronide [periplasm]

132. Glucuronate transport in via proton symport (in),7-beta-OH-gliclazide-glucuronide, periplasmatic (7BHGLZGLCt2pp)
   7-beta-OH-gliclazide-glucuronide [periplasm] + proton [periplasm] => 7-beta-OH-gliclazide-glucuronide [cytosol] + proton [cytosol]

133. beta-glucuronidase reaction product export,7-beta-OH-gliclazide, periplasmatic (7BHGLZtepp)
   7-beta-OH-gliclazide [cytosol] => 7-beta-OH-gliclazide [periplasm]

134. 7-beta-OH-gliclazide diffusion extracellular to periplasm (7BHGLZtex)
   7-beta-OH-gliclazide [extracellular space] <=> 7-beta-OH-gliclazide [periplasm]

135. 7-Dehydrochenodeoxycholate diffusion extracellular to periplasm (7DHCDCHOLtex)
   7-Dehydrochenodeoxycholate [extracellular space] <=> 7-Dehydrochenodeoxycholate [periplasm]

136. 3alpha,12alpha-Dihydroxy-7-oxo-5beta-cholanate diffusion extracellular to periplasm (7OCHOLATEtex)
   3alpha,12alpha-Dihydroxy-7-oxo-5beta-cholanate [extracellular space] <=> 3alpha,12alpha-Dihydroxy-7-oxo-5beta-cholanate [periplasm]

137. Bile acid transport, 7-Dehydrocholate, periplasmatic (BIACt4pp)
   3alpha,12alpha-Dihydroxy-7-oxo-5beta-cholanate [periplasm] + proton [periplasm] <=> 3alpha,12alpha-Dihydroxy-7-oxo-5beta-cholanate [cytosol] + proton [cytosol]

138. 7-hydroxy-Efavirenz Glucuronide diffusion extracellular to periplasm (7OH_EFV_GLCtex)
   7-hydroxy-Efavirenz Glucuronide [extracellular space] <=> 7-hydroxy-Efavirenz Glucuronide [periplasm]

139. Glucuronate transport in via proton symport 7-hydroxy-Efavirenz Glucuronide, periplasmatic (7OH_EFV_GLCt2pp)
   7-hydroxy-Efavirenz Glucuronide [periplasm] + proton [periplasm] => 7-hydroxy-Efavirenz Glucuronide [cytosol] + proton [cytosol]

140. beta-glucuronidase reaction product export 7-hydroxy-Efavirenz, periplasmatic (7OH_EFVtepp)
   7-hydroxy-Efavirenz [cytosol] => 7-hydroxy-Efavirenz [periplasm]

141. 7-hydroxy-Efavirenz diffusion extracellular to periplasm (7OH_EFVtex)
   7-hydroxy-Efavirenz [extracellular space] <=> 7-hydroxy-Efavirenz [periplasm]

142. 8,14-Dihydroxyefavirenz Glucuronide diffusion extracellular to periplasm (814DIOH_EFV_GLCtex)
   8,14-Dihydroxyefavirenz Glucuronide [extracellular space] <=> 8,14-Dihydroxyefavirenz Glucuronide [periplasm]

143. Glucuronate transport in via proton symport 8 14-Dihydroxyefavirenz Glucuronide, periplasmatic (814DIOH_EFV_GLCt2pp)
   8,14-Dihydroxyefavirenz Glucuronide [periplasm] + proton [periplasm] => 8,14-Dihydroxyefavirenz Glucuronide [cytosol] + proton [cytosol]

144. beta-glucuronidase reaction product export 8 14-Dihydroxyefavirenz, periplasmatic (814DIOH_EFVtepp)
   8,14-Dihydroxyefavirenz [cytosol] => 8,14-Dihydroxyefavirenz [periplasm]

145. 8,14-Dihydroxyefavirenz diffusion extracellular to periplasm (814DIOH_EFVtex)
   8,14-Dihydroxyefavirenz [extracellular space] <=> 8,14-Dihydroxyefavirenz [periplasm]

146. 8-hydroxy-Efavirenz Glucuronide diffusion extracellular to periplasm (8OH_EFV_GLCtex)
   8-hydroxy-Efavirenz Glucuronide [extracellular space] <=> 8-hydroxy-Efavirenz Glucuronide [periplasm]

147. Glucuronate transport in via proton symport 8-hydroxy-Efavirenz Glucuronide, periplasmatic (8OH_EFV_GLCt2pp)
   8-hydroxy-Efavirenz Glucuronide [periplasm] + proton [periplasm] => 8-hydroxy-Efavirenz Glucuronide [cytosol] + proton [cytosol]

148. beta-glucuronidase reaction product export 8-hydroxy-Efavirenz, periplasmatic (8OH_EFVtepp)
   8-hydroxy-Efavirenz [cytosol] => 8-hydroxy-Efavirenz [periplasm]

149. 8-hydroxy-Efavirenz diffusion extracellular to periplasm (8OH_EFVtex)
   8-hydroxy-Efavirenz [extracellular space] <=> 8-hydroxy-Efavirenz [periplasm]

150. N-Acetyl-5-Aminosalicylic Acid permease, periplasmatic (AC5ASAppp)
   N-Acetyl-5-Aminosalicylic Acid [cytosol] <=> N-Acetyl-5-Aminosalicylic Acid [periplasm]

151. N-Acetyl-5-Aminosalicylic Acid diffusion extracellular to periplasm (AC5ASAtex)
   N-Acetyl-5-Aminosalicylic Acid [extracellular space] <=> N-Acetyl-5-Aminosalicylic Acid [periplasm]

152. acetoacetate diffusion extracellular to periplasm (ACACtex)
   Acetoacetate [extracellular space] <=> Acetoacetate [periplasm]

153. Acetoacetate Transport via Proton Symport, periplasmatic (ACACt2pp)
   Acetoacetate [periplasm] + proton [periplasm] <=> Acetoacetate [cytosol] + proton [cytosol]

154. acetaldehyde diffusion extracellular to periplasm (ACALDtex)
   Acetaldehyde [extracellular space] <=> Acetaldehyde [periplasm]

155. Acetaldehyde Reversible Transport, periplasmatic (ACALDtpp)
   Acetaldehyde [periplasm] <=> Acetaldehyde [cytosol]

156. N-acetyl-D-glucosamine diffusion extracellular to periplasm (ACGAMtex)
   N-acetyl-D-glucosamine [extracellular space] <=> N-acetyl-D-glucosamine [periplasm]

157. N-Acetyl-D-glucosamine transport via PEP:Pyr PTS, periplasmatic (ACGAptspp)
   N-acetyl-D-glucosamine [periplasm] + Phosphoenolpyruvate [cytosol] => N-acetyl-D-glucosamine 6-phosphate(2-) [cytosol] + Pyruvate [cytosol]

158. N-Acetylisoniazid permease, periplasmatic (ACISNZDppp)
   N-Acetylisoniazid [cytosol] <=> N-Acetylisoniazid [periplasm]

159. N-Acetylisoniazid diffusion extracellular to periplasm (ACISNZDtex)
   N-Acetylisoniazid [extracellular space] <=> N-Acetylisoniazid [periplasm]

160. Acetaminophen glucuronide diffusion extracellular to periplasm (ACMPGLUtex)
   Acetaminophen glucuronide [extracellular space] <=> Acetaminophen glucuronide [periplasm]

161. Glucuronate transport in via proton symport Acetaminophen glucuronide, periplasmatic (ACMPGLUt2pp)
   Acetaminophen glucuronide [periplasm] + proton [periplasm] => Acetaminophen glucuronide [cytosol] + proton [cytosol]

162. Acetaminophen Glucuronide diffusion extracellular to periplasm (ACMP_GLCtex)
   Acetaminophen Glucuronide [extracellular space] <=> Acetaminophen Glucuronide [periplasm]

163. Glucuronate transport in via proton symport Acetaminophen Glucuronide, periplasmatic (ACMP_GLCt2pp)
   Acetaminophen Glucuronide [periplasm] + proton [periplasm] => Acetaminophen Glucuronide [cytosol] + proton [cytosol]

164. beta-glucuronidase reaction product export Acetaminophen, periplasmatic (ACMPtepp)
   acetaminophen/ paracetamol [cytosol] => acetaminophen/ paracetamol [periplasm]

165. acetaminophen/ paracetamol diffusion extracellular to periplasm (ACMPtex)
   acetaminophen/ paracetamol [extracellular space] <=> acetaminophen/ paracetamol [periplasm]

166. Acetyl 4-Aminobenzoylglycine Glucuronide diffusion extracellular to periplasm (AC_AMN_B_GLY_GLCtex)
   Acetyl 4-Aminobenzoylglycine Glucuronide [extracellular space] <=> Acetyl 4-Aminobenzoylglycine Glucuronide [periplasm]

167. Glucuronate transport in via proton symport Acetyl 4-Aminobenzoylglycine Glucuronide, periplasmatic (AC_AMN_B_GLY_GLCt2pp)
   Acetyl 4-Aminobenzoylglycine Glucuronide [periplasm] + proton [periplasm] => Acetyl 4-Aminobenzoylglycine Glucuronide [cytosol] + proton [cytosol]

168. beta-glucuronidase reaction product export Acetyl 4-Aminobenzoylglycine, periplasmatic (AC_AMN_B_GLYtepp)
   Acetyl 4-Aminobenzoylglycine [cytosol] => Acetyl 4-Aminobenzoylglycine [periplasm]

169. Acetyl 4-Aminobenzoylglycine diffusion extracellular to periplasm (AC_AMN_B_GLYtex)
   Acetyl 4-Aminobenzoylglycine [extracellular space] <=> Acetyl 4-Aminobenzoylglycine [periplasm]

170. acetate diffusion extracellular to periplasm (ACtex)
   Acetate [extracellular space] <=> Acetate [periplasm]

171. acetate transporter, periplasmatic (ACtrpp)
   Acetate [periplasm] <=> Acetate [cytosol]

172. Adenosine diffusion extracellular to periplasm (ADNtex)
   Adenosine [extracellular space] <=> Adenosine [periplasm]

173. Adenosine Transport Cnt3, periplasmatic (ADNCNT3tcpp)
   Adenosine [periplasm] + proton [periplasm] <=> Adenosine [cytosol] + proton [cytosol]

174. Adenosylcobalamin diffusion extracellular to periplasm (ADOCBLtex)
   Adenosylcobalamin [extracellular space] <=> Adenosylcobalamin [periplasm]

175. Adenosylcobalamin transport via ABC system, periplasmatic (ADOCBLabcpp)
   Adenosylcobalamin [periplasm] + ATP [cytosol] + Water [cytosol] => Adenosylcobalamin [cytosol] + ADP [cytosol] + proton [cytosol] + hydrogenphosphate [cytosol]

176. Release of B12 by SIMPle Diffusion, periplasmatic (CBLTDepp)
   Adenosylcobalamin [cytosol] => Adenosylcobalamin [periplasm]

177. 2-Oxoglutarate diffusion extracellular to periplasm (AKGtex)
   2-Oxoglutarate [extracellular space] <=> 2-Oxoglutarate [periplasm]